bin_15_operams (gzampieri/coco_paper): Lipids
Organism: an organism or community that the file does not name
5 reactions and 6 genes.
The model file names no subsystems; reactions are grouped by the subsystem or pathway that their identifiers have in BiGG, VMH, KEGG or MetaCyc, so a group may be only a fragment of its pathway.

1. Acetyl CoA C acyltransferase  decanoyl CoA, EC 2.3.1.16
   Acetyl-CoA + Decanoyl CoA <=> 3-Oxododecanoyl-CoA + Coenzyme A  (cytosol)

2. Acetyl CoA C acyltransferase  dodecanoyl CoA
   Acetyl-CoA + Dodecanoyl CoA n C120CoA <=> 3-Oxotetradecanoyl-CoA + Coenzyme A  (cytosol)

3. Acyl CoA dehydrogenase  decanoyl CoA, EC 1.1.1, 1.3.99.3
   Nicotinamide adenine dinucleotide + Decanoyl CoA <=> Trans-Dec-2-enoyl-CoA + H+ + Nicotinamide adenine dinucleotide - reduced  (cytosol)
   Genes: bin_15_operams__5_18

4. Acyl CoA dehydrogenase  dodecanoyl CoA
   Nicotinamide adenine dinucleotide + Dodecanoyl CoA n C120CoA <=> H+ + Nicotinamide adenine dinucleotide - reduced + Trans Dodec 2 enoyl CoA  (cytosol)
   Genes: bin_15_operams__5_18

5. B-ketoacyl synthetase (n-C14:0), EC 2.3.1.41
   Acetyl-CoA + 17 H+ + 6 Malonyl-CoA + 12 Nicotinamide adenine dinucleotide phosphate - reduced => 6 CO2 + 7 Coenzyme A + 5 H2O + 12 Nicotinamide adenine dinucleotide phosphate + Tetradecanoate (n-C14:0)  (cytosol)
   Genes: bin_15_operams__4_143 or (bin_15_operams__15_18 and bin_15_operams__4_143 and bin_15_operams__4_145 and bin_15_operams__4_146) or (bin_15_operams__4_143 and bin_15_operams__4_145 and bin_15_operams__4_146 and bin_15_operams__4_147)

Genes: bin_15_operams__5_18, bin_15_operams__4_143, bin_15_operams__15_18, bin_15_operams__4_145, bin_15_operams__4_146, bin_15_operams__4_147